272831.7 (emmamglass/PATHGENN): Lysine biosynthesis
Organism: Neisseria meningitidis FAM18
10 reactions and 15 genes.
The model file names no subsystems; reactions are grouped by the subsystem or pathway that their identifiers have in BiGG, VMH, KEGG or MetaCyc, so a group may be only a fragment of its pathway.
Identifiers like nmc:NMC1459 are KEGG genes, often of other species, which seem to stand in for this genome's matching genes.

reaction | equation | compartment | EC | gene rule | PMID
N-Succinyl-LL-2,6-diaminoheptanedioate amidohydrolase | N-Succinyl-L-2,6-diaminopimelate + H2O <-> Succinate + LL-2,6-Diaminopimelate | cytosol | 3.5.1.18 | nmc:NMC1459 | -
DAPE | LL-2,6-Diaminopimelate <-> meso-2,6-Diaminopimelate | cytosol | 5.1.1.7 | nmp:NMBB_0859 | -
Udp-N-Acetylmuramoyl-L-Alanyl-D-Glutamate:(L)-Meso-2,6-Diaminoheptanedioate Gamma-Ligase (Adp-Forming) | UDP-N-acetylmuramoyl-L-alanyl-D-glutamate + ATP + meso-2,6-Diaminopimelate -> UDP-N-acetylmuramoyl-L-alanyl-D-gamma-glutamyl-meso-2-6-diaminopimelate + ADP + Phosphate + H+ | cytosol | 6.3.2.13 | nmc:NMC1751 or smur:BWP33_05770 | -
UDP-N-acetylmuramoyl-L-alanyl-D-glutamyl-meso-2,6-diaminopimeloyl-D-alanyl-D-alanine synthetase | Ala-Ala + UDP-N-acetylmuramoyl-L-alanyl-D-gamma-glutamyl-meso-2-6-diaminopimelate + ATP <-> Phosphate + UDP-N-acetylmuramoyl-L-alanyl-D-glutamyl-6-carboxy-L-lysyl-D-alanyl- D-alanine + ADP + H+ | cytosol | 6.3.2.10, 6.3.2.15 | halk:CUU95_12670 or hmo:HM1_1592 or nmc:NMC1749 or net:Neut_0908 | -
DAP-decarboxylase | H+ + meso-2,6-Diaminopimelate -> L-Lysine + CO2 | cytosol | 4.1.1.20 | nms:NMBM01240355_1907 | -
N-Succinyl-L-2,6-Diaminoheptanedioate:2-Oxoglutarate Amino-Transferase | 2-Oxoglutarate + N-Succinyl-L-2,6-diaminopimelate <-> N-Succinyl-L-2-amino-6-oxopimelate + L-Glutamate | cytosol | 2.6.1.17 | nmc:NMC0834 or nmc:NMC1306 | -
Succinyl-Coa:2,3,4,5-Tetrahydropyridine-2,6-Dicarboxylate N-Succinyltransferase | tetrahydrodipicolinate + H2O + Succinyl-CoA <-> N-Succinyl-L-2-amino-6-oxopimelate + CoA | cytosol | 2.3.1.117 | nmc:NMC1835 or sper:EW093_11820 | -
Acetyl-CoA:L-2,3,4,5-tetrahydrodipicolinate N2-acetyltransferase | H2O + Acetyl-CoA + tetrahydrodipicolinate <-> L-2-Acetamido-6-oxopimelate + CoA | cytosol | 2.3.1.89 | bsj:UP17_06915 | -
(S)-2,3,4,5-tetrahydropyridine-2,6-dicarboxylate:NAD(P)+ oxidoreductase | NAD + tetrahydrodipicolinate <-> Dihydrodipicolinate + NADH + H+ | cytosol | 1.3.1.26 | nmd:NMBG2136_0198 | -
(S)-2,3,4,5-tetrahydropyridine-2,6-dicarboxylate:NAD(P)+ oxidoreductase | NADP + tetrahydrodipicolinate <-> NADPH + H+ + Dihydrodipicolinate | cytosol | 1.3.1.26 | nmd:NMBG2136_0198 | -

Genes: nmc:NMC1459, halk:CUU95_12670, hmo:HM1_1592, nmc:NMC1749, net:Neut_0908, nmc:NMC0834, nmc:NMC1306, nmp:NMBB_0859, nmc:NMC1835, sper:EW093_11820, nmc:NMC1751, smur:BWP33_05770, nms:NMBM01240355_1907, bsj:UP17_06915, nmd:NMBG2136_0198